tRNA charging in Escherichia coli O157:H7 str. Sakai
Subsystem of Escherichia_coli_O157:H7_str._Sakai_Metacyc (JunGeng/Microbiota-D3), a genome-scale metabolic model of Escherichia coli O157:H7 str. Sakai. It holds 21 reactions and 22 genes.

1. lysinemdashtRNA ligase (LYSINE--TRNA-LIGASE-RXN), EC 6.1.1.6
   ATP + L-lysine + LYS-tRNAs => AMP + Charged-LYS-tRNAs + diphosphate  (system)
   Genes: lysS or lysS

2. valinemdashtRNA ligase (VALINE--TRNA-LIGASE-RXN), EC 6.1.1.9
   ATP + L-valine + VAL-tRNAs => AMP + Charged-VAL-tRNAs + diphosphate  (system)
   Genes: valS

3. histidinemdashtRNA ligase (HISTIDINE--TRNA-LIGASE-RXN), EC 6.1.1.21
   ATP + L-histidine + HIS-tRNAs => AMP + Charged-HIS-tRNAs + diphosphate  (system)
   Genes: hisS

4. threoninemdashtRNA ligase (THREONINE--TRNA-LIGASE-RXN), EC 6.1.1.3
   ATP + L-threonine + THR-tRNAs => AMP + Charged-THR-tRNAs + diphosphate  (system)
   Genes: thrS

5. glutamatemdashtRNA ligase;glutamyl-tRNAGlu synthetase (GLURS-RXN), EC 6.1.1.17
   ATP + L-glutamate + GLT-tRNAs => AMP + Charged-GLT-tRNAs + diphosphate  (system)
   Genes: gltX

6. asparaginemdashtRNA ligase;asparaginyl-tRNA synthetase (ASPARAGINE--TRNA-LIGASE-RXN), EC 6.1.1.22
   L-asparagine + ASN-tRNAs + ATP => AMP + Charged-ASN-tRNAs + diphosphate  (system)
   Genes: asnS

7. methioninemdashtRNA ligase (METHIONINE--TRNA-LIGASE-RXN), EC 6.1.1.10
   ATP + ALA-tRNAs + L-methionine => AMP + Charged-MET-tRNAs + diphosphate  (system)
   Genes: metG

8. isoleucinemdashtRNA ligase (ISOLEUCINE--TRNA-LIGASE-RXN), EC 6.1.1.5
   ATP + L-isoleucine + ILE-tRNAs => AMP + Charged-ILE-tRNAs + diphosphate  (system)
   Genes: ileS

9. tryptophanmdashtRNA ligase (TRYPTOPHAN--TRNA-LIGASE-RXN), EC 6.1.1.2
   ATP + L-tryptophan + TRP-tRNAs => AMP + Charged-TRP-tRNAs + diphosphate  (system)
   Genes: trpS

10. glutaminyl-tRNA synthetase;glutaminemdashtRNA ligase (GLUTAMINE--TRNA-LIGASE-RXN), EC 6.1.1.18
   ATP + L-glutamine + GLN-tRNAs => AMP + Charged-GLN-tRNAs + diphosphate  (system)
   Genes: glnS

11. aspartyl-tRNAAsp synthetase;aspartatemdashtRNA ligase;aspartyl-tRNA synthetase (ASPARTATE--TRNA-LIGASE-RXN), EC 6.1.1.12
   ASP-tRNAs + ATP + L-aspartate => AMP + Charged-ASP-tRNAs + diphosphate  (system)
   Genes: aspS

12. methioninemdashtRNA ligase (RXN-16165), EC 6.1.1.10
   ATP + ALA-tRNAs + L-methionine => AMP + L-methionyl-tRNA(fMet) + diphosphate  (system)
   Genes: metG

13. alaninemdashtRNA ligase (ALANINE--TRNA-LIGASE-RXN), EC 6.1.1.7
   ALA-tRNAs + ATP + L-alanine => AMP + Charged-ALA-tRNAs + diphosphate  (system)
   Genes: alaS

14. phenylalaninemdashtRNA ligase (PHENYLALANINE--TRNA-LIGASE-RXN), EC 6.1.1.20
   ATP + L-phenylalanine + PHE-tRNAs => AMP + Charged-PHE-tRNAs + diphosphate  (system)
   Genes: pheT or pheS

15. leucinemdashtRNA ligase (LEUCINE--TRNA-LIGASE-RXN), EC 6.1.1.4
   ATP + L-leucine + LEU-tRNAs => AMP + Charged-LEU-tRNAs + diphosphate  (system)
   Genes: leuS

16. tyrosinemdashtRNA ligase (TYROSINE--TRNA-LIGASE-RXN), EC 6.1.1.1
   ATP + L-tyrosine + TYR-tRNAs => AMP + Charged-TYR-tRNAs + diphosphate  (system)
   Genes: tyrS

17. glycinemdashtRNA ligase (GLYCINE--TRNA-LIGASE-RXN), EC 6.1.1.14
   ATP + glycine + GLY-tRNAs => AMP + Charged-GLY-tRNAs + diphosphate  (system)
   Genes: glyS or glyQ

18. L-serine:tRNASer ligase (AMP-forming);seryl-tRNAser synthetase (SERINE--TRNA-LIGASE-RXN), EC 6.1.1.11
   ATP + L-serine + SER-tRNAs => AMP + Charged-SER-tRNAs + diphosphate  (system)
   Genes: serS

19. cysteinemdashtRNA ligase (CYSTEINE--TRNA-LIGASE-RXN), EC 6.1.1.16
   ATP + L-cysteine + CYS-tRNAs => AMP + Charged-CYS-tRNAs + diphosphate  (system)
   Genes: cysS

20. argininemdashtRNA ligase (ARGININE--TRNA-LIGASE-RXN), EC 6.1.1.19
   L-arginine + ARG-tRNAs + ATP => AMP + Charged-ARG-tRNAs + diphosphate  (system)
   Genes: argS

21. prolinemdashtRNA ligase (PROLINE--TRNA-LIGASE-RXN), EC 6.1.1.15
   ATP + L-proline + PRO-tRNAs => AMP + Charged-PRO-tRNAs + diphosphate  (system)
   Genes: proS